One subsystem of bin38.mdl (vicru93/Community-scale-metabolic-modelling-in-AD), a genome-scale metabolic model of an organism or community that the file does not name: 7 reactions and 13 genes.
The model file names no subsystems; reactions are grouped by the subsystem or pathway that their identifiers have in BiGG, VMH, KEGG or MetaCyc, so a group may be only a fragment of its pathway.

- H2O [extracellular space] ⇌ H2O [cytosol]. H2Ot5, encoded by bin38.fa_assembly.RAST.CDS.1177 and bin38.fa_assembly.RAST.CDS.1177_mRNA. MetaNetX MNXR98641.
- Mg [cytosol] ⇌ Mg [extracellular space]. magnesium transport in/out via permease (no H+) (EC 1.A.35.-.-), encoded by bin38.fa_assembly.RAST.CDS.2787_mRNA and bin38.fa_assembly.RAST.CDS.2787. MetaNetX MNXR101507.
- K+ [cytosol] → K+ [extracellular space]. Potassium uptake (EC 1.A.1.-.-), encoded by bin38.fa_assembly.RAST.CDS.1171 and bin38.fa_assembly.RAST.CDS.2884 and bin38.fa_assembly.RAST.CDS.1579. MetaNetX MNXR100950.
- Fe2+ [cytosol] ⇌ Fe2+ [extracellular space]. iron (II) transport via diffusion (extracellular to periplasm), encoded by bin38.fa_assembly.RAST.CDS.984_mRNA and bin38.fa_assembly.RAST.CDS.2260 and bin38.fa_assembly.RAST.CDS.984 and bin38.fa_assembly.RAST.CDS.2260_mRNA. MetaNetX MNXR99505.
- Cl- [extracellular space] ⇌ Cl- [cytosol]. chloride (Cl-1) transport via diffusion (extracellular to periplasm), encoded by bin38.fa_assembly.RAST.CDS.1458 and bin38.fa_assembly.RAST.CDS.1458_mRNA. MetaNetX MNXR96797.
- Nitrous oxide [cytosol] ⇌ Nitrous oxide [extracellular space]. nitrious oxide transport via diffusion (extracellular to periplasm), no gene assigned. MetaNetX MNXR101797.
- H2S2O3 [cytosol] ⇌ H2S2O3 [extracellular space]. thiosulfate transport via diffusion (extracellular to periplasm), no gene assigned. MetaNetX MNXR104966.

Subsystem: Transport, Outer Membrane Porin